Sulfur cycle - Pseudomonas canadensis
KEGG pathway pcaa01320
Organism: Pseudomonas canadensis (Prokaryotes > Bacteria > other Gammaproteobacteria > Pseudomonas)
The steps and any description are KEGG's general ones. This genome's genes are matched to them by orthology.
Class: Pathway map

Sulfur is one of the six most common chemical elements CHNOPS that constitute living organisms. This map shows a biogeochemical cycle of sulfur compounds and how different microorganisms are responsible for chemical transformations under different environments including atmospheric, hydrospheric and lithospheric environments. Details of chemical reactions and responsible enzymes are shown in map00920 for Sulfur metabolism. Here chemical transformations are represented by KEGG modules, including sulfur reduction from elemental sulfur to hydrogen sulfide by sulfur-reducing bacteria and archaea, sulfide oxidation from hydrogen sulfide to elemental sulfur by sulfur-oxidizing phototrophs, sulfur oxidataion from thiosulfate to sulfate by sulfur-oxidizing chemotrophs, dissimilatory sulfate reduction by sulfate-reducing bacteria and archaea, and assimilatory sulfate reduction by both prokaryotes and eukaryotes excluding animals.

Assimilatory sulfate reduction, sulfate => H2S (module M00176, complete in this genome):
1. Sulfate => Adenylyl sulfate. ATP + Sulfate <=> Diphosphate + Adenylyl sulfate (R00529, EC 2.7.7.4). Catalysed by bifunctional enzyme CysN/CysC: cysN (V6L78_30830); sulfate adenylyltransferase subunit 2: cysD (V6L78_30835).
2. Adenylyl sulfate => 3'-Phosphoadenylyl sulfate. ATP + Adenylyl sulfate <=> ADP + 3'-Phosphoadenylyl sulfate (R00509, EC 2.7.1.25). Catalysed by adenylylsulfate kinase: cysC (V6L78_23540); bifunctional enzyme CysN/CysC: cysN.
3. 3'-Phosphoadenylyl sulfate => Sulfite. Thioredoxin + 3'-Phosphoadenylyl sulfate <=> Thioredoxin disulfide + Sulfite + Adenosine 3',5'-bisphosphate (R02021, EC 1.8.4.8). Catalysed by phosphoadenosine phosphosulfate reductase: V6L78_11285.
4. Sulfite => Hydrogen sulfide. Hydrogen sulfide + 3 NADP+ + 3 H2O <=> Sulfite + 3 NADPH + 3 H+ (R00858, EC 1.8.1.2). Catalysed by sulfite reductase (NADPH) flavoprotein alpha-component: V6L78_17695, V6L78_30535; sulfite reductase (NADPH) hemoprotein beta-component: V6L78_21155.

Further reactions:
- Thiosulfate => Tetrathionate. 2 Thiosulfate + 2 Ferricytochrome c <=> Tetrathionate + 2 Ferrocytochrome c (R00029, EC 1.8.2.2). Catalysed by thiosulfate dehydrogenase: V6L78_08880.
- Thiosulfate => Sulfate. Thiosulfate + 5 H2O + 8 Ferricytochrome c <=> 2 Sulfate + 8 Ferrocytochrome c + 10 H+ (R10151). Catalysed by sulfur-oxidizing protein SoxY: V6L78_14875.
- Hydrogen sulfide => L-Cysteine. O-Acetyl-L-serine + Hydrogen sulfide <=> L-Cysteine + Acetate (R00897, EC 2.5.1.47). Catalysed by cysteine synthase: V6L78_11370, V6L78_27690.

Modules complete in this genome:
- Cysteine biosynthesis, serine => cysteine (M00021)
- Assimilatory sulfate reduction, sulfate => H2S (M00176)
